Porphyrin and chlorophyll metabolism in Synechococcus sp. (strain WH8102)
Subsystem of Path2Models BMID000000142026, a genome-scale metabolic model of Synechococcus sp. (strain WH8102). It holds 62 reactions and 48 genes.
The model assigns no subsystems; reactions are grouped by the KEGG pathway of their KEGG reaction, so a group may be only a fragment of its pathway. Arrows are two-way because the pipeline did not curate directions.

reaction | equation | compartment | EC | gene rule | PMID
MNXR7449_i: 15,16-dihydrobiliverdin:ferredoxin oxidoreductase | reduced ferredoxin + biliverdin(2-) <-> oxidized ferredoxin + 15,16-dihydrobiliverdin | intracellular | 1.3.7.2 | SYNW2020 | -
MNXR59921_i: (3Z)-phycoerythrobilin:ferredoxin oxidoreductase | reduced ferredoxin + 15,16-dihydrobiliverdin <-> oxidized ferredoxin + (3Z)-Phycoerythrobilin | intracellular | 1.3.7.3 | SYNW2021 | -
MNXR59920_i: (3Z)-phycocyanobilin:ferredoxin oxidoreductase | reduced ferredoxin + biliverdin(2-) <-> oxidized ferredoxin + (3Z)-Phycocyanobilin | intracellular | 1.3.7.5 | SYNW1084 | -
MNXR60060_i: ATP-dependent ferredoxin:protochlorophyllide-a 7,8-oxidoreductase | reduced ferredoxin + 2 ATP + chlorophyllide a <-> oxidized ferredoxin + 2 ADP + 2 phosphate + monovinyl protochlorophyllide a | intracellular | 1.3.7.7 | SYNW1723 or SYNW1724 or SYNW1725 or SYNW1129 or SYNW1726 or SYNW2400 | -
MNXR38018_i: Chlorophyllide-a:NADP+ 7,8-oxidoreductase | H(+) + NADPH + monovinyl protochlorophyllide a <-> NADP(+) + chlorophyllide a | intracellular | 1.3.1.33 | SYNW1129 or SYNW1726 or SYNW2400 or SYNW1723 or SYNW1724 or SYNW1725 | -
MNXR56266_i: chlorophyllide-a:phytyl-diphosphate phytyltransferase | H(+) + diphosphate(3-) + chlorophyll a <-> H(+) + chlorophyllide a + Phytyl diphosphate | intracellular | 2.5.1.62, 3.1.1.14 | SYNW1677 | -
MNXR37702_i: chlorophyll chlorophyllidohydrolase | H2O + chlorophyll a <-> H(+) + phytol + chlorophyllide a | intracellular | 3.1.1.14 | SYNW1677 | -
MNXR61028_i: chlorophyll chlorophyllidohydrolase | H(+) + phytol + chlorophyllide b <-> chlorophyll b + H2O | intracellular | 3.1.1.14 | SYNW1677 | -
MNXR61027_i: chlorophyllide-b:phytyl-diphosphate phytyltransferase | H(+) + chlorophyll b + diphosphate(3-) <-> H(+) + Phytyl diphosphate + chlorophyllide b | intracellular | 2.5.1.-, 2.5.1.62 | SYNW1677 | -
MNXR37661_i: magnesium-protoporphyrin-IX 13-monomethyl ester,NADPH:oxygen oxidoreductase (hydroxylating) | 2 H2O + NADP(+) + divinyl protochlorophyllide a <-> H(+) + dioxygen + NADPH + 131-oxo-magnesium-protoporphyrin IX 13-monomethyl ester | intracellular | 1.14.13.81 | SYNW1198 | -
MNXR37660_i: magnesium-protoporphyrin-IX 13-monomethyl ester,NADPH:oxygen oxidoreductase (hydroxylating) | 2 H2O + NADP(+) + 131-oxo-magnesium-protoporphyrin IX 13-monomethyl ester <-> H(+) + dioxygen + NADPH + 131-hydroxy-magnesium-protoporphyrin IX 13-monomethyl ester | intracellular | 1.14.13.81 | SYNW1198 | -
MNXR51738_i: magnesium-protoporphyrin-IX 13-monomethyl ester,NADPH:oxygen oxidoreductase (hydroxylating) | H2O + NADP(+) + 131-hydroxy-magnesium-protoporphyrin IX 13-monomethyl ester <-> H(+) + dioxygen + NADPH + magnesium-protoporphyrin IX 13-monomethyl ester | intracellular | 1.14.13.81 | SYNW1198 | -
MNXR51131_i: S-adenosyl-L-methionine:magnesium-protoporphyrin-IX O-methyltransferase | S-adenosyl-L-homocysteine + magnesium-protoporphyrin IX 13-monomethyl ester <-> S-adenosyl-L-methionine + Mg-protoporphyrin | intracellular | 2.1.1.11 | SYNW2287 | -
MNXR1273_i: coproporphyrinogen-III:S-adenosyl-L-methionine oxidoreductase(decarboxylating) | 2 CO(2) + 2 5'-deoxyadenosine + protoporphyrinogen(2-) + 2 L-methionine zwitterion <-> 2 S-adenosyl-L-methionine + coproporphyrinogen III(4-) | intracellular | 1.3.99.22 | SYNW1646 or SYNW2040 | -
MNXR32574_i: S-adenosyl-L-methionine:uroporphyrin-III C-methyltransferase | H(+) + 2 S-adenosyl-L-homocysteine + dihydrosirohydrochlorin <-> 2 S-adenosyl-L-methionine + uroporphyrinogen III(8-) | intracellular | 2.1.1.107 | SYNW2475 | -
MNXR59918_i: S-adenosyl-L-methionine:cobalt-factor-II C20-methyltransferase | H(+) + S-adenosyl-L-homocysteine + cobalt-factor III <-> S-adenosyl-L-methionine + cobalt-sirohydrochlorin | intracellular | 2.1.1.151 | SYNW0653 | -
MNXR30917_i: R05809 | S-adenosyl-L-homocysteine + cobalt-precorrin 4 <-> S-adenosyl-L-methionine + cobalt-precorrin 3 | intracellular | 2.1.1.131 | SYNW2126 | -
MNXR30918_i: cobalt-precorrin-4 methyltransferase | H(+) + S-adenosyl-L-homocysteine + cobalt-precorrin 5 <-> S-adenosyl-L-methionine + cobalt-precorrin 4 | intracellular | 2.1.1.133 | SYNW1844 | -
MNXR32098_i: S-adenosyl-L-methionine:precorrin-4 C20-methyltransferase | H(+) + precorrin-3A(7-) + S-adenosyl-L-homocysteine <-> S-adenosyl-L-methionine + dihydrosirohydrochlorin | intracellular | 2.1.1.130 | SYNW0653 | -
MNXR4114_i: S-adenosyl-L-methionine:precorrin-3B C17-methyltransferase | 2 H(+) + precorrin-4(8-) + S-adenosyl-L-homocysteine <-> precorrin-3B(7-) + S-adenosyl-L-methionine | intracellular | 2.1.1.131 | SYNW2126 | -
MNXR4113_i: S-adenosyl-L-methionine:precorrin-4 C11 methyltransferase | H(+) + precorrin-5(8-) + S-adenosyl-L-homocysteine <-> precorrin-4(8-) + S-adenosyl-L-methionine | intracellular | 2.1.1.133 | SYNW1844 | -
MNXR32100_i: S-Adenosyl-L-methionine:1-precorrin-6Y C5,15-methyltransferase (C-12-decarboxylating) | 2 H(+) + CO(2) + precorrin-8X(7-) + 2 S-adenosyl-L-homocysteine <-> 2 S-adenosyl-L-methionine + precorrin-6B | intracellular | 2.1.1.132 | SYNW1596 | -
MNXR60511_i: S-adenosyl-L-methionine:cobalt-precorrin-5B (C1)-methyltransferase | 2 H(+) + S-adenosyl-L-homocysteine + cobalt-precorrin-6A <-> S-adenosyl-L-methionine + Cobalt-precorrin 5B | intracellular | 2.1.1.195 | SYNW0046 | -
MNXR60510_i: cobalt-precorrin 5A acylhydrolase | H(+) + acetaldehyde + Cobalt-precorrin 5B <-> 2 H(+) + H2O + cobalt-precorrin 5 | intracellular | 3.7.1.12 | SYNW2126 | -
MNXR32809_i: precorrin-6Y:NADP+ oxidoreductase | H(+) + H(+) + precorrin-6A + NADPH <-> NADP(+) + precorrin-6B | intracellular | 1.3.1.54 | SYNW1776 | -
MNXR60061_i: chlorophyllide-a:NADP+ 7,8-oxidoreductase | H(+) + NADPH + divinyl protochlorophyllide a <-> Divinyl chlorophyllide a + NADP(+) | intracellular | 1.3.1.33 | SYNW1129 or SYNW1726 or SYNW2400 | -
MNXR48203_i: L-glutamate-semialdehyde: NADP+ oxidoreductase(L-glutamyl-tRNA(Glu)-forming) | H(+) + NADPH + L-glutamyl-tRNA(Glu) <-> (S)-4-amino-5-oxopentanoic acid zwitterion + NADP(+) + tRNA(Glu) | intracellular | 1.2.1.70 | SYNW1117 | -
MNXR2422_i: (S)-4-Amino-5-oxopentanoate 4,5-aminomutase | 5-aminolevulinate <-> (S)-4-amino-5-oxopentanoic acid zwitterion | intracellular | 5.4.3.8 | SYNW1809 | -
MNXR55165_i: R05812 | H(+) + cobalt-precorrin-6A + NADPH <-> NADP(+) + cobalt-dihydro-precorrin 6 | intracellular | 1.3.1.54 | SYNW1776 | -
MNXR61022_i: R09058 | 3 H(+) + H(+) + Geranylgeranyl diphosphate + 3 NADPH + Bacteriochlorophyllide a <-> diphosphate(3-) + bacteriochlorophyll a + 3 NADP(+) | intracellular | - | SYNW1677 or SYNW1097 | -
MNXR61021_i: R09057 | 3 H(+) + Bacteriochlorophyllide b + Geranylgeranyl diphosphate + 3 NADPH <-> diphosphate(3-) + 3 NADP(+) + Bacterio-chlorophyll b | intracellular | - | SYNW1677 or SYNW1097 | -
MNXR55622_i: protoheme IX farnesyltransferase | H2O + heme b + Farnesyl diphosphate <-> diphosphate(3-) + ferroheme o | intracellular | 2.5.1.- | SYNW1859 | -
MNXR2936_i: R07412 | ferroheme o <-> heme a | intracellular | - | SYNW1860 | -
MNXR48752_i: L-glutamate:tRNA(Glu) ligase (AMP-forming) | ATP + L-glutamate + tRNA(Glu) <-> diphosphate(3-) + AMP + L-glutamyl-tRNA(Glu) | intracellular | 6.1.1.17, 6.1.1.24 | SYNW0588 or SYNW1826 | -
MNXR356_i: R05222 | H(+) + GTP + adenosylcobinamide phosphate(1-) <-> diphosphate(3-) + adenosylcobinamide-GDP | intracellular | 2.7.7.62 | SYNW1216 | -
MNXR496_i: R05223 | H(+) + GMP(3-) + adenosylcobalamin <-> adenosylcobinamide-GDP + alpha-ribazole | intracellular | 2.7.8.26 | SYNW0245 | -
MNXR59917_i: sirohydrochlorin cobalt-lyase | H(+) + cobalt-sirohydrochlorin <-> Co(2+) + sirohydrochlorin | intracellular | 4.99.1.3 | SYNW0837 | -
MNXR55153_i: hydrogenobyrinic-acid-a,c-diamide:cobalt cobalt-ligase (ADP-forming) | H2O + ATP + Co(2+) + hydrogenobyrinate a,c-diamide <-> 3 H(+) + ADP + phosphate + cob(II)yrinic acid a,c diamide(4-) | intracellular | 6.6.1.2 | SYNW1240 | -
MNXR36227_i: cobyrinate:L-glutamine amido-ligase (ADP-forming) | 2 H(+) + 2 ADP + 2 L-glutamate + 2 phosphate + cob(II)yrinic acid a,c diamide(4-) <-> cob(II)yrinate(6-) + 2 H2O + 2 ATP + 2 L-glutamine zwitterion | intracellular | 6.3.5.11 | SYNW0748 | -
MNXR55166_i: R05814 | cob(II)yrinate(6-) <-> cobalt-precorrin-8X | intracellular | 5.4.1.2 | SYNW0074 | -
MNXR36169_i: R05224 | 2 H2O + 2 ATP + 2 L-glutamine zwitterion + hydrogenobyrinate <-> 2 H(+) + 2 ADP + 2 L-glutamate + 2 phosphate + hydrogenobyrinate a,c-diamide | intracellular | 6.3.5.9 | SYNW0748 | -
MNXR36170_i: R05225 | 4 H(+) + 4 ADP + adenosylcobyrate + 4 L-glutamate + 4 phosphate <-> adenosylcob(III)yrinate a,c-diamide + 4 H2O + 4 ATP + 4 L-glutamine zwitterion | intracellular | 6.3.5.10 | SYNW1704 | -
MNXR55175_i: ATP:cob(I)yrinic acid-a,c-diamide Cobeta-adenosyltransferase | H(+) + ATP + Cob(I)yrinate a,c diamide <-> adenosylcob(III)yrinate a,c-diamide + triphosphate(4-) | intracellular | 2.5.1.17 | SYNW0277 or SYNW1750 or SYNW2052 | -
MNXR1053_i: ATP:cobinamide Cobeta-adenosyltransferase | H(+) + cob(I)inamide + ATP <-> triphosphate(4-) + adenosylcobinamide | intracellular | 2.5.1.17 | SYNW0277 or SYNW1750 or SYNW2052 | -
MNXR495_i: R05221 | H(+) + ADP + adenosylcobinamide phosphate(1-) <-> ATP + adenosylcobinamide | intracellular | 2.7.1.156 | SYNW1216 | -
MNXR60183_i: R06558 | H(+) + GTP + adenosylcobinamide <-> H(+) + GDP(2-) + adenosylcobinamide phosphate(1-) | intracellular | 2.7.1.156 | SYNW1216 | -
MNXR469_i: adenosylcobyric acid:(R)-1-aminopropan-2-yl phosphate ligase | H(+) + ADP + adenosylcobinamide phosphate(1-) + phosphate <-> (R)-1-ammoniopropan-2-yl phosphate(1-) + ATP + adenosylcobyrate | intracellular | 6.3.1.10 | SYNW1651 | -
MNXR468_i: adenosylcobyric acid:(R)-1-aminopropan-2-ol ligase (ADP-forming) | H(+) + adenosylcobinamide + ADP + phosphate <-> (2R)-2-hydroxypropylammonium + ATP + adenosylcobyrate | intracellular | 6.3.1.10 | SYNW1651 | -
MNXR494_i: adenosylcobinamide amidohydrolase | H2O + adenosylcobinamide <-> (2R)-2-hydroxypropylammonium + adenosylcobyrate | intracellular | 3.5.1.90 | SYNW1651 | -
MNXR5288_i: Uroporphyrinogen-III carboxy-lyase | 4 H(+) + uroporphyrinogen III(8-) <-> 4 CO(2) + coproporphyrinogen III(4-) | intracellular | 4.1.1.37 | SYNW1495 | -
MNXR1272_i: Coproporphyrinogen:oxygen oxidoreductase(decarboxylating) | 2 H(+) + dioxygen + coproporphyrinogen III(4-) <-> 2 CO(2) + 2 H2O + protoporphyrinogen(2-) | intracellular | 1.3.3.3 | SYNW2040 or SYNW1646 | -
MNXR5289_i: Uroporphyrinogen I carboxy-lyase | 4 H(+) + uroporphyrinogen I <-> 4 CO(2) + coproporphyrinogen I | intracellular | 4.1.1.37 | SYNW1495 | -
MNXR5287_i: Hydroxymethylbilane hydro-lyase(cyclizing) | H2O + uroporphyrinogen III(8-) <-> preuroporphyrinogen(8-) | intracellular | 4.2.1.75 | SYNW2210 | -
MNXR2980_i: porphobilinogen:(4-[2-carboxyethyl]-3-[carboxymethyl]pyrrol-2-yl)methyltransferase (hydrolysing) | H2O + 4 porphobilinogen(1-) <-> 4 NH4(+) + preuroporphyrinogen(8-) | intracellular | 2.5.1.61, 4.2.1.24, 4.3.1.8 | SYNW1785 | -
MNXR55730_i: Magnesium-protoporphyrin IX chelatase | H2O + ATP + Mg(2+) + Protoporphyrin <-> 3 H(+) + ADP + phosphate + Mg-protoporphyrin | intracellular | 6.6.1.1 | SYNW0213 or SYNW0716 or SYNW0820 | -
MNXR60055_i: R06268 | H2O + an oxidized electron acceptor + magnesium-protoporphyrin IX 13-monomethyl ester <-> AH2 + 131-hydroxy-magnesium-protoporphyrin IX 13-monomethyl ester | intracellular | - | SYNW1198 | -
MNXR60056_i: R06269 | AH2 + 131-oxo-magnesium-protoporphyrin IX 13-monomethyl ester <-> an oxidized electron acceptor + 131-hydroxy-magnesium-protoporphyrin IX 13-monomethyl ester | intracellular | - | SYNW1198 | -
MNXR60057_i: R06270 | AH2 + divinyl protochlorophyllide a <-> an oxidized electron acceptor + 131-oxo-magnesium-protoporphyrin IX 13-monomethyl ester | intracellular | - | SYNW1198 | -
MNXR59514_i: Hemoglobin:oxygen oxidoreductase (alpha-methylene-oxydizing, hydroxylating) | Fe(3+) + 3 H2O + carbon monoxide(1+) + biliverdin(2-) + FAD + globin <-> FADH2 + 3 dioxygen + hemoglobin | intracellular | 1.14.99.3 | SYNW0171 | -
MNXR55401_i: protoheme ferro-lyase (protoporphyrin-forming) | 2 H(+) + heme b <-> Fe(2+) + Protoporphyrin | intracellular | 4.99.1.1 | SYNW1747 | -
MNXR4380_i: 5-aminolevulinate hydro-lyase (adding 5-aminolevulinate and cyclizing; porphobilinogen-forming) | H(+) + 2 H2O + porphobilinogen(1-) <-> 2 5-aminolevulinate | intracellular | 4.2.1.24 | SYNW1933 | -
MNXR32101_i: Precorrin 8X 11,12-methylmutase | H(+) + precorrin-8X(7-) <-> hydrogenobyrinate | intracellular | 5.4.1.2 | SYNW0074 | -